Cardiolipin Biosynthesis CL(10:0/19:0/i-22:0/25:0) (SMP0600823)

Organism: Rattus norvegicus
Category: Metabolite Pathway / Metabolic
Propagated by homology from SMP0178962

Summary:
Cardiolipin (CL) is an important component of the inner mitochondrial membrane where it constitutes about 20% of the total lipid composition. It is essential for the optimal function of numerous enzymes that are involved in mitochondrial energy metabolism (Wikipedia). Cardiolipin biosynthesis occurs mainly in the mitochondria, but there also exists an alternative synthesis route for CDP-diacylglycerol that takes place in the endoplasmic reticulum. This second route may supplement this pathway. All membrane-localized enzymes are coloured dark green in the image. First, dihydroxyacetone phosphate (or glycerone phosphate) from glycolysis is used by the cytosolic enzyme glycerol-3-phosphate dehydrogenase [NAD(+)] to synthesize sn-glycerol 3-phosphate. Second, the mitochondrial outer membrane enzyme glycerol-3-phosphate acyltransferase esterifies an acyl-group to the sn-1 position of sn-glycerol 3-phosphate to form 1-acyl-sn-glycerol 3-phosphate (lysophosphatidic acid or LPA). Third, the enzyme 1-acyl-sn-glycerol-3-phosphate acyltransferase converts LPA into phosphatidic acid (PA or 1,2-diacyl-sn-glycerol 3-phosphate) by esterifying an acyl-group to the sn-2 position of the glycerol backbone. PA is then transferred to the inner mitochondrial membrane to continue cardiolipin synthesis. Fourth, magnesium-dependent phosphatidate cytidylyltransferase catalyzes the conversion of PA into CDP-diacylglycerol. Fifth, CDP-diacylglycerol--glycerol-3-phosphate 3-phosphatidyltransferase synthesizes phosphatidylglycerophosphate (PGP). Sixth, phosphatidylglycerophosphatase and protein-tyrosine phosphatase dephosphorylates PGP to form phosphatidylglycerol (PG). Last, cardiolipin synthase catalyzes the synthesis of cardiolipin by transferring a phosphatidyl group from a second CDP-diacylglycerol to PG. It requires a divalent metal cation cofactor.

References:
PMID 15057822, PMID 22673903, PMID 15489334, PMID 15632090